# Biosynthesis of nucleotide sugars - Rhodococcus rhodochrous
KEGG pathway rrt01250
Organism: Rhodococcus rhodochrous (Prokaryotes > Bacteria > Actinomycetota > Rhodococcus)
Projected from a reference pathway through KEGG orthologs, so not all of it need apply to this organism.
Class: Pathway map

## UDP-MurNAc biosynthesis, Fru-6P => UDP-MurNAc (module M00995, complete in this genome)
Step 1: D-Fructose 6-phosphate => D-Glucosamine 6-phosphate. L-Glutamine + D-Fructose 6-phosphate <=> L-Glutamate + D-Glucosamine 6-phosphate (R00768, EC 2.6.1.16). Catalysed by glutamine---fructose-6-phosphate transaminase (isomerizing): glmS (4535765_03485).
Step 2: D-Glucosamine 6-phosphate => alpha-D-Glucosamine 1-phosphate. alpha-D-Glucosamine 1-phosphate <=> D-Glucosamine 6-phosphate (R02060, EC 5.4.2.10). Catalysed by phosphoglucosamine mutase: glmM (4535765_03489).
Step 3: alpha-D-Glucosamine 1-phosphate => N-Acetyl-alpha-D-glucosamine 1-phosphate. Acetyl-CoA + alpha-D-Glucosamine 1-phosphate <=> CoA + N-Acetyl-alpha-D-glucosamine 1-phosphate (R05332, EC 2.3.1.157). Catalysed by bifunctional UDP-N-acetylglucosamine pyrophosphorylase / glucosamine-1-phosphate N-acetyltransferase: glmU (4535765_01123).
Step 4: N-Acetyl-alpha-D-glucosamine 1-phosphate => UDP-N-acetyl-alpha-D-glucosamine. UTP + N-Acetyl-alpha-D-glucosamine 1-phosphate <=> Diphosphate + UDP-N-acetyl-alpha-D-glucosamine (R00416, EC 2.7.7.23). Catalysed by bifunctional UDP-N-acetylglucosamine pyrophosphorylase / glucosamine-1-phosphate N-acetyltransferase: glmU.
Step 5: UDP-N-acetyl-alpha-D-glucosamine => UDP-N-acetyl-3-(1-carboxyvinyl)-D-glucosamine. Phosphoenolpyruvate + UDP-N-acetyl-alpha-D-glucosamine <=> UDP-N-acetyl-3-(1-carboxyvinyl)-D-glucosamine + Orthophosphate (R00660, EC 2.5.1.7). Catalysed by UDP-N-acetylglucosamine 1-carboxyvinyltransferase: murA (4535765_01701).
Step 6: UDP-N-acetyl-3-(1-carboxyvinyl)-D-glucosamine => UDP-N-acetylmuramate. UDP-N-acetylmuramate + NAD+ <=> UDP-N-acetyl-3-(1-carboxyvinyl)-D-glucosamine + NADH + H+ (R03191, EC 1.3.1.98). Catalysed by UDP-N-acetylmuramate dehydrogenase: murB (4535765_03716). Alternatively: UDP-N-acetylmuramate + NADP+ <=> UDP-N-acetyl-3-(1-carboxyvinyl)-D-glucosamine + NADPH + H+ (R03192, EC 1.3.1.98). Catalysed by UDP-N-acetylmuramate dehydrogenase: murB.

## UDP-Glc biosynthesis, Glc => UDP-Glc (module M00549, complete in this genome)
Step 1: alpha-D-Glucose => alpha-D-Glucose 6-phosphate. ATP + alpha-D-Glucose <=> ADP + alpha-D-Glucose 6-phosphate (R01786, EC 2.7.1.2). Catalysed by glucokinase: glkA (4535765_02994), nanK (4535765_04212). Alternatively: Polyphosphate + alpha-D-Glucose <=> Polyphosphate + alpha-D-Glucose 6-phosphate (R02189, EC 2.7.1.63). Catalysed by polyphosphate glucokinase: ppgK (4535765_02068).
Step 2: alpha-D-Glucose 6-phosphate => D-Glucose 1-phosphate. D-Glucose 1-phosphate <=> alpha-D-Glucose 6-phosphate (R00959, EC 5.4.2.2). Catalysed by phosphoglucomutase: pgm (4535765_03263).
Step 3: D-Glucose 1-phosphate => UDP-glucose. UTP + D-Glucose 1-phosphate <=> Diphosphate + UDP-glucose (R00289, EC 2.7.7.9). Catalysed by UTP--glucose-1-phosphate uridylyltransferase: galU_1 (4535765_01066), galU_2 (4535765_04093).

## dTDP-L-Rha biosynthesis, Glc-1P => dTDP-L-Rha (module M00793, complete in this genome)
Step 1: D-Glucose 1-phosphate => dTDP-glucose. dTTP + D-Glucose 1-phosphate <=> Diphosphate + dTDP-glucose (R02328, EC 2.7.7.24). Catalysed by glucose-1-phosphate thymidylyltransferase: rmlA (4535765_00245).
Step 2: dTDP-glucose => dTDP-4-oxo-6-deoxy-D-glucose. dTDP-glucose <=> dTDP-4-oxo-6-deoxy-D-glucose + H2O (R06513, EC 4.2.1.46). Catalysed by dTDP-glucose 4,6-dehydratase: rmlB (4535765_00246).
Step 3: dTDP-4-oxo-6-deoxy-D-glucose <=> dTDP-4-dehydro-beta-L-rhamnose (R06514, EC 5.1.3.13). Catalysed by dTDP-4-dehydrorhamnose 3,5-epimerase: rmlC (4535765_00244).
Step 4: dTDP-4-dehydro-beta-L-rhamnose => dTDP-L-rhamnose. dTDP-L-rhamnose + NADP+ <=> dTDP-4-dehydro-beta-L-rhamnose + NADPH + H+ (R02777, EC 1.1.1.133). Catalysed by dTDP-4-dehydrorhamnose reductase: rmlD (4535765_03357).

## GDP-Man biosynthesis, Fru-6P => GDP-Man (module M01000, complete in this genome)
Step 1: D-Fructose 6-phosphate <=> D-Mannose 6-phosphate. D-Mannose 6-phosphate <=> D-Fructose 6-phosphate (R00772, EC 5.3.1.8). Catalysed by mannose-6-phosphate isomerase: manA2 (4535765_03345).
Step 2: D-Mannose 6-phosphate <=> D-Mannose 1-phosphate (R01818, EC 5.4.2.8). Catalysed by phosphomannomutase: manB (4535765_03347), 4535765_03409.
Step 3: D-Mannose 1-phosphate => GDP-mannose. GTP + D-Mannose 1-phosphate <=> Diphosphate + GDP-mannose (R00885, EC 2.7.7.13). Catalysed by mannose-1-phosphate guanylyltransferase: glgC_2 (4535765_03355).

## UDP-Gal biosynthesis, Gal => UDP-Gal (module M00554, complete in this genome)
Step 1: alpha-D-Galactose => alpha-D-Galactose 1-phosphate. ATP + alpha-D-Galactose <=> ADP + alpha-D-Galactose 1-phosphate (R01092, EC 2.7.1.6). Catalysed by galactokinase: galK (4535765_03990).
Step 2: alpha-D-Galactose 1-phosphate => UDP-alpha-D-galactose. UDP-glucose + alpha-D-Galactose 1-phosphate <=> D-Glucose 1-phosphate + UDP-alpha-D-galactose (R00955, EC 2.7.7.12). Catalysed by UDPglucose--hexose-1-phosphate uridylyltransferase: galT (4535765_03991).

## UDP-ManNAcA biosynthesis, UDP-GlcNAc => UDP-ManNAcA (module M01014, complete in this genome)
Step 1: UDP-N-acetyl-alpha-D-glucosamine <=> UDP-N-acetyl-D-mannosamine (R00420, EC 5.1.3.14). Catalysed by UDP-N-acetylglucosamine 2-epimerase (non-hydrolysing): mnaA (4535765_00195).
Step 2: UDP-N-acetyl-D-mannosamine => UDP-N-acetyl-D-mannosaminouronate. UDP-N-acetyl-D-mannosamine + 2 NAD+ + H2O <=> UDP-N-acetyl-D-mannosaminouronate + 2 NADH + 2 H+ (R03317, EC 1.1.1.336). Catalysed by UDP-N-acetyl-D-mannosaminuronic acid dehydrogenase: udg (4535765_00196).

## UDP-Galf biosynthesis, UDP-Glc => UDP-Galf (module M01004, complete in this genome)
Step 1: UDP-glucose <=> UDP-alpha-D-galactose (R00291, EC 5.1.3.2). Catalysed by UDP-glucose 4-epimerase: galE_1 (4535765_02053), 4535765_02779, galE_2 (4535765_03690).
Step 2: UDP-alpha-D-galactose <=> UDP-alpha-D-galactofuranose (R00505, EC 5.4.99.9). Catalysed by UDP-galactopyranose mutase: glf (4535765_00211).

## Further reactions
UDP-glucose => UDP-glucuronate. UDP-glucose + H2O + 2 NAD+ <=> UDP-glucuronate + 2 NADH + 2 H+ (R00286, EC 1.1.1.22). Catalysed by UDPglucose 6-dehydrogenase: tuaD (4535765_04091).
D-Glucose 1-phosphate => ADP-glucose. ATP + D-Glucose 1-phosphate <=> Diphosphate + ADP-glucose (R00948, EC 2.7.7.27). Catalysed by glucose-1-phosphate adenylyltransferase: glgC_1 (4535765_01349).
alpha-D-Glucose 6-phosphate <=> D-Fructose 6-phosphate (R13199, EC 5.3.1.9). Catalysed by glucose-6-phosphate isomerase: pgi_1 (4535765_01033), pgi_2 (4535765_04397).
UDP-L-arabinose <=> UDP-L-arabinofuranose (R09009, EC 5.4.99.9). Catalysed by UDP-galactopyranose mutase: glf.
D-Fructose => D-Fructose 6-phosphate. ATP + D-Fructose <=> ADP + D-Fructose 6-phosphate (R00760, EC 2.7.1.4). Catalysed by fructokinase: rbsK_2 (4535765_01239).

## Modules complete in this genome
UDP-Glc biosynthesis, Glc => UDP-Glc (M00549)
UDP-Gal biosynthesis, Gal => UDP-Gal (M00554)
dTDP-L-Rha biosynthesis, Glc-1P => dTDP-L-Rha (M00793)
UDP-GlcNAc biosynthesis, prokaryotes, Fru-6P => UDP-GlcNAc (M00909)
UDP-MurNAc biosynthesis, Fru-6P => UDP-MurNAc (M00995)
UDP-ManNAcA biosynthesis, UDP-GlcNAc => UDP-ManNAcA (M01014)
UDP-Galf biosynthesis, UDP-Glc => UDP-Galf (M01004)
GDP-Man biosynthesis, Fru-6P => GDP-Man (M01000)
